One subsystem of . (ModelSEED/MicrobiomeNotebooks), a genome-scale metabolic model of Parabacteroides sp. D13: 3 reactions and 4 genes.
The model file names no subsystems; reactions are grouped by the subsystem or pathway that their identifiers have in BiGG, VMH, KEGG or MetaCyc, so a group may be only a fragment of its pathway.

1. UDP-N-acetylmuramate:L-alanine ligase (ADP-forming), EC 6.3.2.8
   ATP + L-Alanine + UDP-MurNAc -> ADP + Phosphate + H+ + UDP-N-acetylmuramoyl-L-alanine  (cytosol)
   Genes: LOJHAC_15525 or LOJHAC_15390

2. UDP-N-acetylmuramoyl-L-alanine:D-glutamate ligase(ADP-forming), EC 6.3.2.9
   ATP + D-Glutamate + UDP-N-acetylmuramoyl-L-alanine -> ADP + Phosphate + H+ + UDP-N-acetylmuramoyl-L-alanyl-D-glutamate  (cytosol)
   Genes: LOJHAC_15405

3. glutamate racemase, EC 5.1.1.3
   L-Glutamate <-> D-Glutamate  (cytosol)
   Genes: LOJHAC_22215

Subsystem: D-Glutamine and D-glutamate metabolism